GCA_002959915.1 (dienerlab/2026_strain_course): oleate biosynthesis IV (anaerobic)
Organism: an organism or community that the file does not name
75 reactions and 5 genes.

reaction | equation | compartment | EC | gene rule | PMID
rxn05324_c0: Dodecanoyl-[acyl-carrier protein]:malonyl-CoA C-acyltransferase(decarboxylating, oxoacyl- and enoyl-reducing) | H+ + NADH + (2E)-Dodecenoyl-[acp] => NAD + Dodecanoyl-ACP | cytosol | 1.3.1.9 | PPDE01000008_1_87 or PPDE01000008_1_94 | -
rxn05345_c0: dodecanoyl-[acyl-carrier-protein]:malonyl-[acyl-carrier-protein] C-acyltransferase (decarboxylating) | H+ + Dodecanoyl-ACP + Malonyl-acyl-carrierprotein- => CO2 + 3-oxotetradecanoyl-acp + ACP | cytosol | 2.3.1.179, 2.3.1.41 | PPDE01000008_1_93 or PPDE01000008_1_99 | -
rxn05342_c0: (3R)-3-Hydroxytetradecanoyl-[acyl-carrier-protein]:NADP+ oxidoreductase | NADP + HMA <=> H+ + NADPH + 3-oxotetradecanoyl-acp | cytosol | 1.1.1.100 | PPDE01000008_1_96 | -
rxn05329_c0: (3R)-3-Hydroxybutanoyl-[acyl-carrier-protein] hydro-lyase | (R)-3-Hydroxybutanoyl-[acyl-carrier protein] => H2O + But-2-enoyl-[acyl-carrier protein] | cytosol | 4.2.1.59 | - | -
rxn05322_c0: Butyryl-[acyl-carrier protein]:malonyl-CoA C-acyltransferase(decarboxylating, oxoacyl- and enoyl-reducing) | H+ + NADH + But-2-enoyl-[acyl-carrier protein] => NAD + Butyryl-ACP | cytosol | 1.3.1.9 | PPDE01000008_1_87 or PPDE01000008_1_94 | -
rxn05346_c0: butyryl-[acyl-carrier protein]:malonyl-[acyl-carrier-protein] C-acyltransferase (decarboxylating) | H+ + Butyryl-ACP + Malonyl-acyl-carrierprotein- => CO2 + 3-Oxohexanoyl-[acp] + ACP | cytosol | 2.3.1.179, 2.3.1.41 | PPDE01000008_1_93 or PPDE01000008_1_99 | -
rxn05337_c0: (3R)-3-Hydroxyhexanoyl-[acyl-carrier-protein]:NADP+ oxidoreductase | NADP + D-3-Hydroxyhexanoyl-[acp] <=> H+ + NADPH + 3-Oxohexanoyl-[acp] | cytosol | 1.1.1.100 | PPDE01000008_1_96 | -
rxn07981_c0: 3-hydroxyacyl-[acyl-carrier-protein] dehydratase (n-C4:0) | (R)-3-Hydroxyacyl-[acyl-carrier protein] <=> H2O + But-2-enoyl-[acyl-carrier protein] | cytosol | 4.2.1.59 | - | -
rxn05330_c0: (3R)-3-Hydroxybutanoyl-[acyl-carrier-protein] hydro-lyase | D-3-Hydroxyhexanoyl-[acp] <=> H2O + (2E)-Hexenoyl-[acp] | cytosol | 4.2.1.59 | - | -
rxn05326_c0: Hexanoyl-[acyl-carrier protein]:malonyl-CoA C-acyltransferase(decarboxylating, oxoacyl- and enoyl-reducing) | H+ + NADH + (2E)-Hexenoyl-[acp] => NAD + Hexanoyl-ACP | cytosol | 1.3.1.9 | PPDE01000008_1_87 or PPDE01000008_1_94 | -
rxn05350_c0: hexanoyl-[acyl-carrier protein]:malonyl-[acyl-carrier-protein] C-acyltransferase (decarboxylating) | H+ + Hexanoyl-ACP + Malonyl-acyl-carrierprotein- => CO2 + 3-oxooctanoyl-acp + ACP | cytosol | 2.3.1.179, 2.3.1.41 | PPDE01000008_1_93 or PPDE01000008_1_99 | -
rxn05341_c0: (3R)-3-Hydroxyoctanoyl-[acyl-carrier-protein]:NADP+ oxidoreductase | NADP + (R)-3-Hydroxyoctanoyl-[acyl-carrier protein] <=> H+ + NADPH + 3-oxooctanoyl-acp | cytosol | 1.1.1.100 | PPDE01000008_1_96 | -
rxn05332_c0: (3R)-3-Hydroxypalmitoyl-[acyl-carrier-protein] hydro-lyase | R-3-hydroxypalmitoyl-acyl-carrierprotein- <=> H2O + (2E)-Hexadecenoyl-[acp] | cytosol | 4.2.1.59 | - | -
rxn05328_c0: Hexadecanoyl-[acyl-carrier protein]:malonyl-CoA C-acyltransferase(decarboxylating, oxoacyl- and enoyl-reducing) | H+ + NADH + (2E)-Hexadecenoyl-[acp] => NAD + hexadecanoyl-acp | cytosol | 1.3.1.9 | PPDE01000008_1_87 or PPDE01000008_1_94 | -
rxn08392_c0: trans hexadecenoyl-[acp] reductase | H+ + NADH + (2E)-Hexadecenoyl-[acp] => NAD + Palmitoyl-ACP | cytosol | 1.3.1.9 | PPDE01000008_1_87 or PPDE01000008_1_94 | -
rxn08001_c0: 3-oxoacyl-[acyl-carrier-protein] synthase (n-C18:0) | H+ + Malonyl-acyl-carrierprotein- + Palmitoyl-ACP => CO2 + ACP + 3-Oxooctadecanoyl-[acyl-carrier protein] | cytosol | 2.3.1.179, 2.3.1.41 | PPDE01000008_1_99 | -
rxn07992_c0: 3-oxoacyl-[acyl-carrier-protein] reductase (n-C18:0) | H+ + NADPH + 3-Oxooctadecanoyl-[acyl-carrier protein] <=> NADP + R-3-Hydroxyoctadecanoyl-acyl-carrierprotein- | cytosol | 1.1.1.100 | PPDE01000008_1_96 | -
rxn07979_c0: 3-hydroxyacyl-[acyl-carrier-protein] dehydratase (n-C18:0) | R-3-Hydroxyoctadecanoyl-acyl-carrierprotein- => H2O + trans-octadec-2-enoyl-[acyl-carrier protein] | cytosol | 4.2.1.59 | - | -
rxn05334_c0: (3R)-3-Hydroxybutanoyl-[acyl-carrier-protein] hydro-lyase | (R)-3-Hydroxyoctanoyl-[acyl-carrier protein] => H2O + (2E)-Octenoyl-[acp] | cytosol | 4.2.1.59 | - | -
rxn05325_c0: Octanoyl-[acyl-carrier protein]:malonyl-CoA C-acyltransferase(decarboxylating, oxoacyl- and enoyl-reducing) | H+ + NADH + (2E)-Octenoyl-[acp] => NAD + Octanoyl-ACP | cytosol | 1.3.1.9 | PPDE01000008_1_87 or PPDE01000008_1_94 | -
rxn05343_c0: Octanoyl-[acyl-carrier protein]:malonyl-[acyl-carrier-protein] C-acyltransferase (decarboxylating) | H+ + Octanoyl-ACP + Malonyl-acyl-carrierprotein- => CO2 + 3-oxodecanoyl-acp + ACP | cytosol | 2.3.1.179, 2.3.1.41 | PPDE01000008_1_93 or PPDE01000008_1_99 | -
rxn05338_c0: (3R)-3-Hydroxydecanoyl-[acyl-carrier-protein]:NADP+ oxidoreductase | H+ + NADPH + 3-oxodecanoyl-acp => NADP + (R)-3-Hydroxydecanoyl-[acyl-carrier protein] | cytosol | 1.1.1.100 | PPDE01000008_1_96 | -
rxn05333_c0: (3R)-3-Hydroxybutanoyl-[acyl-carrier-protein] hydro-lyase | (R)-3-Hydroxydecanoyl-[acyl-carrier protein] <=> H2O + (2E)-Decenoyl-[acp] | cytosol | 4.2.1.59 | - | -
rxn05327_c0: Decanoyl-[acyl-carrier protein]:malonyl-CoA C-acyltransferase(decarboxylating, oxoacyl- and enoyl-reducing) | H+ + NADH + (2E)-Decenoyl-[acp] => NAD + Decanoyl-ACP | cytosol | 1.3.1.9 | PPDE01000008_1_87 or PPDE01000008_1_94 | -
rxn05348_c0: Decanoyl-[acyl-carrier protein]:malonyl-[acyl-carrier-protein] C-acyltransferase (decarboxylating) | H+ + Decanoyl-ACP + Malonyl-acyl-carrierprotein- => CO2 + 3-oxododecanoyl-acp + ACP | cytosol | 2.3.1.179, 2.3.1.41 | PPDE01000008_1_93 or PPDE01000008_1_99 | -
rxn05340_c0: (3R)-3-Hydroxydodecanoyl-[acyl-carrier-protein]:NADP+ oxidoreductase | NADP + D-3-Hydroxydodecanoyl-[acp] <=> H+ + NADPH + 3-oxododecanoyl-acp | cytosol | 1.1.1.100 | PPDE01000008_1_96 | -
rxn05335_c0: (3R)-3-Hydroxypalmitoyl-[acyl-carrier-protein] hydro-lyase | HMA <=> H2O + (2E)-Tetradecenoyl-[acp] | cytosol | 4.2.1.59 | - | -
rxn05323_c0: Tetradecanoyl-[acyl-carrier protein]:malonyl-CoA C-acyltransferase(decarboxylating, oxoacyl- and enoyl-reducing) | H+ + NADH + (2E)-Tetradecenoyl-[acp] => NAD + Myristoyl-ACP | cytosol | 1.3.1.9 | PPDE01000008_1_87 or PPDE01000008_1_94 | -
rxn05344_c0: Tetradecanoyl-[acyl-carrier protein]:malonyl-[acyl-carrier-protein] C-acyltransferase (decarboxylating) | H+ + Myristoyl-ACP + Malonyl-acyl-carrierprotein- => CO2 + 3-oxohexadecanoyl-acp + ACP | cytosol | 2.3.1.179, 2.3.1.41 | PPDE01000008_1_93 or PPDE01000008_1_99 | -
rxn05336_c0: (3R)-3-Hydroxypalmitoyl-[acyl-carrier-protein]:NADP+ oxidoreductase | NADP + R-3-hydroxypalmitoyl-acyl-carrierprotein- <=> H+ + NADPH + 3-oxohexadecanoyl-acp | cytosol | 1.1.1.100 | PPDE01000008_1_96 | -
rxn05339_c0: (3R)-3-Hydroxybutanoyl-[acyl-carrier protein]:NADP+ oxidoreductase | NADP + (R)-3-Hydroxybutanoyl-[acyl-carrier protein] <=> H+ + NADPH + Acetoacetyl-ACP | cytosol | 1.1.1.100 | PPDE01000008_1_96 | -
rxn05347_c0: Acyl-[acyl-carrier-protein]:malonyl-[acyl-carrier-protein] C-acyltransferase (decarboxylating) | H+ + Malonyl-acyl-carrierprotein- + Acetyl-ACP => CO2 + Acetoacetyl-ACP + ACP | cytosol | 2.3.1.179, 2.3.1.41 | PPDE01000008_1_93 or PPDE01000008_1_99 | -
rxn05360_c0: 4-methyl-3-oxo-hexanoyl-ACP:NADP+ oxidoreductase | H+ + NADPH + 4-methyl-3-oxo-hexanoyl-ACP <=> NADP + 4-methyl-3-hydroxy-hexanoyl-ACP | cytosol | 1.1.1.100 | PPDE01000008_1_96 | -
rxn05364_c0: 6-methyl-3-oxo-octanoyl-ACP:NADP+ oxidoreductase | H+ + NADPH + 6-methyl-3-oxo-octanoyl-ACP <=> NADP + 6-methyl-3-hydroxy-octanoyl-ACP | cytosol | 1.1.1.100 | PPDE01000008_1_96 | -
rxn05368_c0: 8-methyl-3-oxo-decanoyl-ACP:NADP+ oxidoreductase | H+ + NADPH + 8-methyl-3-oxo-decanoyl-ACP <=> NADP + 8-methyl-3-hydroxy-decanoyl-ACP | cytosol | 1.1.1.100 | PPDE01000008_1_96 | -
rxn05372_c0: 10-methyl-3-oxo-dodecanoyl-ACP:NADP+ oxidoreductase | H+ + NADPH + 10-methyl-3-oxo-dodecanoyl-ACP <=> NADP + 10-methyl-3-hydroxy-dodecanoyl-ACP | cytosol | 1.1.1.100 | PPDE01000008_1_96 | -
rxn05376_c0: 12-methyl-3-oxo-tetra-decanoyl-ACP:NADP+ oxidoreductase | H+ + NADPH + 12-methyl-3-oxo-tetra-decanoyl-ACP <=> NADP + 12-methyl-3-hydroxy-tetra-decanoyl-ACP | cytosol | 1.1.1.100 | PPDE01000008_1_96 | -
rxn05380_c0: 14-methyl-3-oxo-hexa-decanoyl-ACP:NADP+ oxidoreductase | H+ + NADPH + 14-methyl-3-oxo-hexa-decanoyl-ACP <=> NADP + 14-methyl-3-hydroxy-hexa-decanoyl-ACP | cytosol | 1.1.1.100 | PPDE01000008_1_96 | -
rxn05385_c0: 5-methyl-3-oxo-hexanoyl-ACP:NADP+ oxidoreductase | H+ + NADPH + 5-methyl-3-oxo-hexanoyl-ACP <=> NADP + 5-methyl-3-hydroxy-hexanoyl-ACP | cytosol | 1.1.1.100 | PPDE01000008_1_96 | -
rxn05389_c0: 7-methyl-3-oxo-octanoyl-ACP:NADP+ oxidoreductase | H+ + NADPH + 7-methyl-3-oxo-octanoyl-ACP <=> NADP + 7-methyl-3-hydroxy-octanoyl-ACP | cytosol | 1.1.1.100 | PPDE01000008_1_96 | -
rxn05393_c0: 9-methyl-3-oxo-decanoyl-ACP:NADP+ oxidoreductase | H+ + NADPH + 9-methyl-3-oxo-decanoyl-ACP <=> NADP + 9-methyl-3-hydroxy-decanoyl-ACP | cytosol | 1.1.1.100 | PPDE01000008_1_96 | -
rxn05397_c0: 11-methyl-3-oxo-dodecanoyl-ACP:NADP+ oxidoreductase | H+ + NADPH + 11-methyl-3-oxo-dodecanoyl-ACP <=> NADP + 11-methyl-3-hydroxy-dodecanoyl-ACP | cytosol | 1.1.1.100 | PPDE01000008_1_96 | -
rxn05401_c0: 13-methyl-3-oxo-tetra-decanoyl-ACP:NADP+ oxidoreductase | H+ + NADPH + 13-methyl-3-oxo-tetra-decanoyl-ACP <=> NADP + 13-methyl-3-hydroxy-tetra-decanoyl-ACP | cytosol | 1.1.1.100 | PPDE01000008_1_96 | -
rxn05405_c0: 15-methyl-3-oxo-hexa-decanoyl-ACP:NADP+ oxidoreductase | H+ + NADPH + 15-methyl-3-oxo-hexa-decanoyl-ACP <=> NADP + 15-methyl-3-hydroxy-hexa-decanoyl-ACP | cytosol | 1.1.1.100 | PPDE01000008_1_96 | -
rxn05410_c0: 4-methyl-3-oxo-pentanoyl-ACP:NADP+ oxidoreductase | H+ + NADPH + 4-methyl-3-oxo-pentanoyl-ACP <=> NADP + 4-methyl-3-hydroxy-pentanoyl-ACP | cytosol | 1.1.1.100 | PPDE01000008_1_96 | -
rxn05414_c0: 6-methyl-3-oxo-heptanoyl-ACP:NADP+ oxidoreductase | H+ + NADPH + 6-methyl-3-oxo-heptanoyl-ACP <=> NADP + 6-methyl-3-hydroxy-heptanoyl-ACP | cytosol | 1.1.1.100 | PPDE01000008_1_96 | -
rxn05418_c0: 8-methyl-3-oxo-nonanoyl-ACP:NADP+ oxidoreductase | H+ + NADPH + 8-methyl-3-oxo-nonanoyl-ACP <=> NADP + 8-methyl-3-hydroxy-nonanoyl-ACP | cytosol | 1.1.1.100 | PPDE01000008_1_96 | -
rxn05422_c0: 10-methyl-3-oxo-undecanoyl-ACP:NADP+ oxidoreductase | H+ + NADPH + 10-methyl-3-oxo-undecanoyl-ACP <=> NADP + 10-methyl-3-hydroxy-undecanoyl-ACP | cytosol | 1.1.1.100 | PPDE01000008_1_96 | -
rxn05426_c0: 12-methyl-3-oxo-tridecanoyl-ACP:NADP+ oxidoreductase | H+ + NADPH + 12-methyl-3-oxo-tridecanoyl-ACP <=> NADP + 12-methyl-3-hydroxy-tridecanoyl-ACP | cytosol | 1.1.1.100 | PPDE01000008_1_96 | -
rxn05430_c0: 14-methyl-3-oxo-pentadecanoyl-ACP:NADP+ oxidoreductase | H+ + NADPH + 14-methyl-3-oxo-pentadecanoyl-ACP <=> NADP + 14-methyl-3-hydroxy-pentadecanoyl-ACP | cytosol | 1.1.1.100 | PPDE01000008_1_96 | -
rxn05461_c0: 3-Hydroxyoctodecanoyl-ACP:NADP+ oxidoreductase | H+ + NADPH + 3-Oxooctodecanoyl-ACP <=> NADP + 3-Hydroxyoctodecanoyl-ACP | cytosol | 1.1.1.100 | PPDE01000008_1_96 | -
rxn05994_c0: acyl-[acyl-carrier-protein]:NAD+ oxidoreductase | H+ + NADH + trans-2,3-Dehydroacyl-[acyl-carrier protein] => NAD + Acyl-[acyl-carrier protein] | cytosol | 1.3.1.9 | PPDE01000008_1_87 or PPDE01000008_1_94 | -
rxn06698_c0: (3R)-3-Hydroxypalmitoyl-[acyl-carrier protein] hydro-lyase | R-3-hydroxypalmitoyl-acyl-carrierprotein- <=> H2O + 2-Hexadecenoyl-[acyl-carrier protein] | cytosol | 4.2.1.59 | - | -
rxn07579_c0: rxn07579 | H+ + NADH + (2E)-Octadecenoyl-[acp] => NAD + Stearoyl-[acyl-carrier protein] | cytosol | 1.3.1.9 | PPDE01000008_1_87 or PPDE01000008_1_94 | -
rxn07997_c0: 3-oxoacyl-[acyl-carrier-protein] synthase (n-C12:1) | H+ + Malonyl-acyl-carrierprotein- + cis-dec-3-enoyl-[acyl-carrier protein] => CO2 + ACP + 3-oxo-cis-dodec-5-enoyl-[acyl-carrier protein] | cytosol | 2.3.1.179, 2.3.1.41 | PPDE01000008_1_99 | -
rxn07987_c0: 3-oxoacyl-[acyl-carrier-protein] reductase (n-C12:1) | H+ + NADPH + 3-oxo-cis-dodec-5-enoyl-[acyl-carrier protein] <=> NADP + (R)-3-hydroxy-cis-dodec-5-enoyl-[acyl-carrier protein] | cytosol | 1.1.1.100 | PPDE01000008_1_96 | -
rxn07976_c0: 3-hydroxyacyl-[acyl-carrier-protein] dehydratase (n-C12:1) | (R)-3-hydroxy-cis-dodec-5-enoyl-[acyl-carrier protein] => H2O + trans-3-cis-5-dodecenoyl-[acyl-carrier protein] | cytosol | 4.2.1.59 | - | -
rxn08386_c0: enoyl-[acyl-carrier-protein] reductase (NADH) (n-C12:1) | H+ + NADH + trans-3-cis-5-dodecenoyl-[acyl-carrier protein] <=> NAD + cis-dodec-5-enoyl-[acyl-carrier protein] | cytosol | 1.3.1.9 | PPDE01000008_1_87 or PPDE01000008_1_94 | -
rxn07998_c0: 3-oxoacyl-[acyl-carrier-protein] synthase (n-C14:1) | H+ + Malonyl-acyl-carrierprotein- + cis-dodec-5-enoyl-[acyl-carrier protein] => CO2 + ACP + 3-oxo-cis-myristol-7-eoyl-[acyl-carrier protein] | cytosol | 2.3.1.179, 2.3.1.41 | PPDE01000008_1_99 | -
rxn07989_c0: 3-oxoacyl-[acyl-carrier-protein] reductase (n-C14:1) | H+ + NADPH + 3-oxo-cis-myristol-7-eoyl-[acyl-carrier protein] <=> NADP + (R)-3-hydroxy-cis-myristol-7-eoyl-[acyl-carrier protein] | cytosol | 1.1.1.100 | PPDE01000008_1_96 | -
rxn07977_c0: 3-hydroxyacyl-[acyl-carrier-protein] dehydratase (n-C14:1) | (R)-3-hydroxy-cis-myristol-7-eoyl-[acyl-carrier protein] => H2O + trans-3-cis-7-myristoleoyl-[acyl-carrier protein] | cytosol | 4.2.1.59 | - | -
rxn08390_c0: enoyl-[acyl-carrier-protein] reductase (NADH) (n-C14:1) | H+ + NADH + trans-3-cis-7-myristoleoyl-[acyl-carrier protein] <=> NAD + Tetradecenoyl-ACP | cytosol | 1.3.1.9 | PPDE01000008_1_87 or PPDE01000008_1_94 | -
rxn08000_c0: 3-oxoacyl-[acyl-carrier-protein] synthase (n-C16:1) | H+ + Malonyl-acyl-carrierprotein- + Tetradecenoyl-ACP => CO2 + ACP + 3-oxo-cis-palm-9-eoyl-[acyl-carrier protein] | cytosol | 2.3.1.179, 2.3.1.41 | PPDE01000008_1_99 | -
rxn07991_c0: 3-oxoacyl-[acyl-carrier-protein] reductase (n-C16:1) | H+ + NADPH + 3-oxo-cis-palm-9-eoyl-[acyl-carrier protein] <=> NADP + (R)-3-hydroxy-cis-palm-9-eoyl-[acyl-carrier protein] | cytosol | 1.1.1.100 | PPDE01000008_1_96 | -
rxn07978_c0: 3-hydroxyacyl-[acyl-carrier-protein] dehydratase (n-C16:1) | (R)-3-hydroxy-cis-palm-9-eoyl-[acyl-carrier protein] => H2O + trans-3-cis-9-palmitoleoyl-[acyl-carrier protein] | cytosol | 4.2.1.59 | - | -
rxn08394_c0: enoyl-[acyl-carrier-protein] reductase (NADH) (n-C16:1) | H+ + NADH + trans-3-cis-9-palmitoleoyl-[acyl-carrier protein] <=> NAD + Hexadecenoyl-ACP | cytosol | 1.3.1.9 | PPDE01000008_1_87 or PPDE01000008_1_94 | -
rxn08002_c0: 3-oxoacyl-[acyl-carrier-protein] synthase (n-C18:1) | H+ + Malonyl-acyl-carrierprotein- + Hexadecenoyl-ACP => CO2 + ACP + 3-oxo-cis-vacc-11-enoyl-[acyl-carrier protein] | cytosol | 2.3.1.179, 2.3.1.41 | PPDE01000008_1_99 | -
rxn07993_c0: 3-oxoacyl-[acyl-carrier-protein] reductase (n-C18:1) | H+ + NADPH + 3-oxo-cis-vacc-11-enoyl-[acyl-carrier protein] <=> NADP + (R)-3-hydroxy-cis-vacc-11-enoyl-[acyl-carrier protein] | cytosol | 1.1.1.100 | PPDE01000008_1_96 | -
rxn07980_c0: 3-hydroxyacyl-[acyl-carrier-protein] dehydratase (n-C18:1) | (R)-3-hydroxy-cis-vacc-11-enoyl-[acyl-carrier protein] => H2O + trans-3-cis-11-vacceoyl-[acyl-carrier protein] | cytosol | 4.2.1.59 | - | -
rxn08398_c0: enoyl-[acyl-carrier-protein] reductase (NADH) (n-C18:1) | H+ + NADH + trans-3-cis-11-vacceoyl-[acyl-carrier protein] <=> NAD + Octadecenoyl-ACP | cytosol | 1.3.1.9 | PPDE01000008_1_87 or PPDE01000008_1_94 | -
rxn13667_c0: b-ketoacyl synthetase (Iso-C14:0) | 12 H+ + 8 NADPH + 4 Malonyl-acyl-carrierprotein- + Iso-C6:0 ACP => 4 H2O + 4 CO2 + 8 NADP + 4 ACP + Iso-C14:0 ACP | cytosol | 2.3.1.179, 2.3.1.41 | PPDE01000008_1_99 | -
rxn13668_c0: b-ketoacyl synthetase (Iso-C15:0) | 12 H+ + 8 NADPH + 4 Malonyl-acyl-carrierprotein- + Iso-C7:0 ACP => 4 H2O + 4 CO2 + 8 NADP + 4 ACP + iso-C15:0 ACP | cytosol | 2.3.1.179, 2.3.1.41 | PPDE01000008_1_99 | -
rxn13669_c0: b-ketoacyl synthetase (C15:0) | 15 H+ + 10 NADPH + 5 Malonyl-acyl-carrierprotein- + Fatty Acid (n-C5:0 ACP) => 5 H2O + 5 CO2 + 10 NADP + 5 ACP + pentadecanoyl-ACP (n-C15:0ACP) | cytosol | 2.3.1.179, 2.3.1.41 | PPDE01000008_1_99 | -
rxn13671_c0: b-ketoacyl synthetase (Iso-C16:0) | 15 H+ + 10 NADPH + 5 Malonyl-acyl-carrierprotein- + Iso-C6:0 ACP => 5 H2O + 5 CO2 + 10 NADP + 5 ACP + Iso-C16:0 ACP | cytosol | 2.3.1.179, 2.3.1.41 | PPDE01000008_1_99 | -
rxn13673_c0: b-ketoacyl synthetase (C17:0) | 18 H+ + 12 NADPH + 6 Malonyl-acyl-carrierprotein- + Fatty Acid (n-C5:0 ACP) => 6 H2O + 6 CO2 + 12 NADP + 6 ACP + heptadecanoyl-ACP (n-C17:0ACP) | cytosol | 2.3.1.179, 2.3.1.41 | PPDE01000008_1_99 | -

Genes: PPDE01000008_1_87, PPDE01000008_1_94, PPDE01000008_1_96, PPDE01000008_1_93, PPDE01000008_1_99